Valine, leucine and isoleucine degradation in Finegoldia magna
Subsystem of 1260.0 (lanl/friendlyNets), a genome-scale metabolic model of Finegoldia magna. It holds 4 reactions and 2 genes.
The model file names no subsystems; reactions are grouped by the subsystem or pathway that their identifiers have in BiGG, VMH, KEGG or MetaCyc, so a group may be only a fragment of its pathway.

reaction | equation | compartment | EC | gene rule | PMID
rxn02933_c0: (2S,3S)-3-hydroxy-2-methylbutanoyl-CoA:NAD+ oxidoreductase | 2-methyl-3-hydroxy-butyryl-CoA + NAD ⇌ 2-Methylacetoacetyl-CoA + NADH + H+ | cytosol | 1.1.1.178, 1.1.1.35 | QKH79215.1 | -
rxn01575_c0: L-Isoleucine:2-oxoglutarate aminotransferase | 2-Oxoglutarate + L-Isoleucine ⇌ 3MOP + L-Glutamate | cytosol | 2.6.1.42 | QKH80363.1 | -
rxn00903_c0: L-Valine:2-oxoglutarate aminotransferase | L-Valine + 2-Oxoglutarate ⇌ 3-Methyl-2-oxobutanoate + L-Glutamate | cytosol | 2.6.1.42, 2.6.1.6 | QKH80363.1 | -
rxn00806_c0: L-Leucine:2-oxoglutarate aminotransferase | 2-Oxoglutarate + L-Leucine ⇌ 4MOP + L-Glutamate | cytosol | 2.6.1.42, 2.6.1.6, 2.6.1.67 | QKH80363.1 | -

Genes: QKH79215.1, QKH80363.1